One subsystem of Recon3D_copy (cdanielmachado/fluxbound), a genome-scale metabolic model of Homo sapiens: 768 reactions and 81 genes (part 2 of 4).
The model file names no subsystems; reactions are grouped by the subsystem or pathway that their identifiers have in BiGG, VMH, KEGG or MetaCyc, so a group may be only a fragment of its pathway.

- Decanoyl-CoA (n-C10:0CoA) + Ubiquinone-10 => Trans-Dec-2-enoyl-CoA + Ubiquinol-10 in the mitochondria. Acyl-CoA Oxidase, encoded by ACOX3 or ACOX1.
- 4-Decenoyl Coenzyme A + O2 => 2,4-Decadienoyl Coenzyme A + Hydrogen peroxide in the mitochondria. Acyl Coenzyme A Oxidase, encoded by ACOX1.
- 2,4-Decadienoyl Coenzyme A + H+ + NADPH => 3-Decenoyl Coenzyme A + NADP+ in the mitochondria. Reduction (C10:2->C10:1), Mitochondrial, encoded by DECR1.
- 2,4-Decadienoyl Coenzyme A + H+ + NADH => 3-Decenoyl Coenzyme A + NAD+ in the mitochondria. 2, 4-Dienoyl Coenzyme A Reductase (NADPH), encoded by DECR1 or DECR2.
- 4-Decenoyl Coenzyme A + FAD => 2,4-Decadienoyl Coenzyme A + FADH2 in the mitochondria. Fatty Acid Beta Oxidation (C10:1->C10:2), Mitochondrial, encoded by ACOX1 or ACADM.
- 3Z,7Z,10Z-Hexadecatrienoyl Coenzyme A <=> Trans,Cis,Cis-2,7,10-Hexadecatrienoyl Coenzyme A in the mitochondria. Dodecenoyl Coenzyme A Isomerase, encoded by ECI1 or ECI2 or EHHADH.
- Dodecanoyl-CoA (n-C12:0CoA) + FAD + H2O => (S)-3-Hydroxydodecanoyl-CoA + FADH2 in the mitochondria. Fatty Acid Beta Oxidation (C12->Ohc12), Mitochondrial, encoded by ACADM and ECHS1.
- 5 CoA + 3 FAD + 5 H2O + Linoleic coenzyme A + 5 NAD+ => 5 Acetyl-CoA + 3 FADH2 + 5 H+ + 5 NADH + Octanoyl-CoA (n-C8:0CoA) in the mitochondria. Beta oxidation of fatty acid, encoded by ACADM or ACADS. MetaNetX MNXR99321.
- 5 CoA + 3 FAD + 5 H2O + Linoelaidyl coenzyme A + 5 NAD+ => 5 Acetyl-CoA + 3 FADH2 + 5 H+ + 5 NADH + Octanoyl-CoA (n-C8:0CoA) in the mitochondria. Beta oxidation of fatty acid, encoded by ACADM or ACADS. MetaNetX MNXR99322.
- CoA + Dihomo-gamma-linolenyl coenzyme A + FAD + H2O + NAD+ => Acetyl-CoA + FADH2 + H+ + Gamma-linolenoyl-CoA + NADH in the mitochondria. Beta oxidation of fatty acid, encoded by ACADS or ACADM. MetaNetX MNXR99339.
- 5 CoA + 5 H2O + Gamma-linolenoyl-CoA + 5 NAD+ + 2 O2 => 5 Acetyl-CoA + 2 Hydrogen peroxide + 5 H+ + 5 NADH + Octanoyl-CoA (n-C8:0CoA) in the mitochondria. Beta oxidation of fatty acid, encoded by ACADM or ACADS. MetaNetX MNXR99326.
- CoA + FAD + H2O + Gamma-linolenoyl-CoA + NAD+ => 4,7,10-Hexadecatrienoyl Coenzyme A + Acetyl-CoA + FADH2 + H+ + NADH in the mitochondria. Fatty Acid Beta Oxidation (C18:3->C16:3), Mitochondrial, encoded by ACADVL and HADHA and HADHB.
- 4,7,10-Hexadecatrienoyl Coenzyme A + FAD => FADH2 + 2,4,7,10-Hexadecatetraenoyl Coenzyme A in the mitochondria. Fatty Acid Beta Oxidation (C16:3->C16:4), Mitochondrial, encoded by ACADVL.
- H+ + 2,4,7,10-Hexadecatetraenoyl Coenzyme A + NADPH => 3,7,10-Hexadecatrienoyl Coenzyme A + NADP+ in the mitochondria. Fatty Acid Beta Oxidation (C16:4->C16:3), Mitochondrial, encoded by DECR1.
- 3,7,10-Hexadecatrienoyl Coenzyme A => 2,7,10-Hexadecatrienoyl Coenzyme A in the mitochondria. Isomerization (C16:3), Mitochondrial, encoded by ECI1.
- 2,7,10-Hexadecatrienoyl Coenzyme A + CoA + H2O + NAD+ => Acetyl-CoA + H+ + NADH + 5,8-Tetradecadienoyl Coenzyme A in the mitochondria. Fatty Acid Beta Oxidation (C16:3->C14:2), Mitochondrial, encoded by HADHA and HADHB.
- CoA + FAD + H2O + NAD+ + 5,8-Tetradecadienoyl Coenzyme A => 3,6-Dodecadienoyl Coenzyme A + Acetyl-CoA + FADH2 + H+ + NADH in the mitochondria. Fatty Acid Beta Oxidation (C14:2->C12:2), Mitochondrial, encoded by ACADVL and HADHA and HADHB.
- 3,6-Dodecadienoyl Coenzyme A => 2,6-Dodecadienoyl Coenzyme A in the mitochondria. Isomerization (C12:2), Mitochondrial, encoded by ECI1.
- 2,6-Dodecadienoyl Coenzyme A + CoA + H2O + NAD+ => Acetyl-CoA + 4-Decenoyl Coenzyme A + H+ + NADH in the mitochondria. Fatty Acid Beta Oxidation (C12:2->C10:1), Mitochondrial, encoded by ECHS1 and HADH and ACAA2.
- 2 CoA + Docosa-4,7,10,13,16-pentaenoyl coenzyme A + 2 H2O + 2 NAD+ => 2 Acetyl-CoA + 2 H+ + Gamma-linolenoyl-CoA + 2 NADH in the mitochondria. Beta oxidation of fatty acid, encoded by ACADM or ACADS. MetaNetX MNXR99351.
- CoA + Docosa-4,7,10,13,16-pentaenoyl coenzyme A + H2O + NAD+ + O2 => Acetyl-CoA + Hydrogen peroxide + H+ + NADH + Timnodonyl coenzyme A in the mitochondria. Beta oxidation of long chain fatty acid, encoded by ACADS or ACADM. MetaNetX MNXR99352.
- CoA + H2O + NAD+ + Timnodonyl coenzyme A => Acetyl-CoA + H+ + NADH + Stearidonyl coenzyme A in the mitochondria. Beta oxidation of fatty acid, encoded by ACADM or ACADS. MetaNetX MNXR99344.
- 5 CoA + FAD + 5 H2O + 5 NAD+ + Stearidonyl coenzyme A => 5 Acetyl-CoA + FADH2 + 5 H+ + 5 NADH + Octanoyl-CoA (n-C8:0CoA) in the mitochondria. Beta oxidation of fatty acid, encoded by ACADM or ACADS. MetaNetX MNXR99330.
- CoA + FAD + H2O + NAD+ + Stearidonyl coenzyme A => 4,7,10,13-Hexadecatetraenoyl Coenzyme A + Acetyl-CoA + FADH2 + H+ + NADH in the mitochondria. Fatty Acid Beta Oxidation (C18:4->C16:4), Mitochondrial, encoded by ACADVL and HADHA and HADHB.
- 4,7,10,13-Hexadecatetraenoyl Coenzyme A + FAD => FADH2 + 2,4,7,10,13-Hexadecapentaenoyl Coenzyme A in the mitochondria. Fatty Acid Beta Oxidation (C16:4->C16:5), Mitochondrial, encoded by ACADVL.
- H+ + 2,4,7,10,13-Hexadecapentaenoyl Coenzyme A + NADPH => 3,7,10,13-Hexadecatetraenoyl Coenzyme A + NADP+ in the mitochondria. Fatty Acid Beta Oxidation (C16:5->C16:4), Mitochondrial, encoded by DECR1.
- 3,7,10,13-Hexadecatetraenoyl Coenzyme A => 2,7,10,13-Hexadecatetraenoyl Coenzyme A in the mitochondria. Isomerization (C16:4), Mitochondrial, encoded by ECI1.
- 2,7,10,13-Hexadecatetraenoyl Coenzyme A + CoA + H2O + NAD+ => 5,8,11-Tetradecatrienoyl Coenzyme A + Acetyl-CoA + H+ + NADH in the mitochondria. Fatty Acid Beta Oxidation (C16:4->C14:3), Mitochondrial, encoded by HADHA and HADHB.
- 5,8,11-Tetradecatrienoyl Coenzyme A + CoA + FAD + H2O + NAD+ => 3,6,9-Dodecatrienoyl Coenzyme A + Acetyl-CoA + FADH2 + H+ + NADH in the mitochondria. Fatty Acid Beta Oxidation (C14:3->C12:3), Mitochondrial, encoded by ACADVL and HADHA and HADHB.
- 3,6,9-Dodecatrienoyl Coenzyme A => 2,6,9-Dodecatrienoyl Coenzyme A in the mitochondria. Isomerization (C12:3), Mitochondrial, encoded by ECI1.
- 2,6,9-Dodecatrienoyl Coenzyme A + CoA + H2O + NAD+ => Acetyl-CoA + 4,7-Decadienoyl Coenzyme A + H+ + NADH in the mitochondria. Fatty Acid Beta Oxidation (C12:3->C10:2), Mitochondrial, encoded by ECHS1 and HADH and ACAA2.
- 4,7-Decadienoyl Coenzyme A + FAD => 2,4,7-Decatrienoyl Coenzyme A + FADH2 in the mitochondria. Fatty Acid Beta Oxidation (C10:2->C10:3), Mitochondrial, encoded by ACADM.
- 2,4,7-Decatrienoyl Coenzyme A + H+ + NADPH => 3,7-Decadienoyl Coenzyme A + NADP+ in the mitochondria. Fatty Acid Beta Oxidation (C10:3->C10:2), Mitochondrial, encoded by DECR1.
- 3,7-Decadienoyl Coenzyme A => 2,7-Decadienoyl Coenzyme A in the mitochondria. Isomerization (C10:2), Mitochondrial, encoded by ECI1.
- 2,7-Decadienoyl Coenzyme A + CoA + H2O + NAD+ => Acetyl-CoA + H+ + NADH + 5-Octenoyl Coenzyme A in the mitochondria. Fatty Acid Beta Oxidation (C10:2->C8:1), Mitochondrial, encoded by ECHS1 and HADH and ACAA2.
- CoA + FAD + H2O + NAD+ + 5-Octenoyl Coenzyme A => Acetyl-CoA + FADH2 + H+ + 3-Hexenoyl Coenzyme A + NADH in the mitochondria. Fatty Acid Beta Oxidation (C8:1->C6:1), Mitochondrial, encoded by ACADM and ECHS1 and HADH and ACAA2.
- 3-Hexenoyl Coenzyme A => Trans-Hex-2-enoyl-CoA in the mitochondria. Isomerization (C6:1), Mitochondrial, encoded by ECI1.
- 8 CoA + 4 FAD + 8 H2O + 8 NAD+ + Stearidonyl coenzyme A => 9 Acetyl-CoA + 4 FADH2 + 8 H+ + 8 NADH in the mitochondria. Enoyl Coenzyme A Hydratase, encoded by ACAA1 or HSD17B10 or ACADVL or HADHA or ACADL or ACADM or ECHS1 or HADHB or HADH or ACAA2 or ACAD9.
- 9 CoA + 4 FAD + 9 H2O + 9 NAD+ + Timnodonyl coenzyme A => 10 Acetyl-CoA + 4 FADH2 + 9 H+ + 9 NADH in the mitochondria. Enoyl Coenzyme A Hydratase, encoded by ACAA1 or HSD17B10 or ACADVL or HADHA or ACADL or ACADM or ECHS1 or HADHB or HADH or ACAA2 or ACAD9.
- Cervonyl coenzyme A + CoA + H2O + NAD+ => Acetyl-CoA + H+ + NADH + Timnodonyl coenzyme A in the mitochondria. Beta oxidation of long chain fatty acid, encoded by ACADS or ACADM. MetaNetX MNXR99356.
- CoA + H2O + Hexacosanoyl CoA n C260CoA + NAD+ + O2 => Acetyl-CoA + Hydrogen peroxide + H+ + NADH + Tetracosanoyl CoA n C240CoA in the peroxisome/glyoxysome. Beta Oxidation of Long Chain Fatty Acid, encoded by (HSD17B4 and ACAA1 and ACOX1) or (ACOX1 and ACAA1 and EHHADH) or (ACOX1 and HSD17B4 and ACAA1) or (ACAA1 and ACOX1 and EHHADH).
- 3-oxo-cis,cis-5,8-tetradecadienoyl-CoA + CoA <=> Cis,Cis-3,6-Dodecadienoyl Coenzyme A + Acetyl-CoA in the peroxisome/glyoxysome. Acetyl Coenzyme A C-Acyltransferase, encoded by ACAA1.
- Cis,Cis-3,6-Dodecadienoyl Coenzyme A <=> Trans,Cis-Lauro-2,6-Dienoyl Coenzyme A in the peroxisome/glyoxysome. Dodecenoyl Coenzyme A Isomerase, encoded by ECI2 or EHHADH.
- Trans,Cis-Lauro-2,6-Dienoyl Coenzyme A + H2O <=> (3S)-3-hydroxydodec-cis-6-enoyl-CoA in the peroxisome/glyoxysome. Enoyl Coenzyme A Hydratase, encoded by EHHADH.
- (3S)-3-hydroxydodec-cis-6-enoyl-CoA + NAD+ <=> 3-oxolaur-6-cis-enoyl-CoA + H+ + NADH in the peroxisome/glyoxysome. RE1527X, encoded by HSD17B4 or EHHADH.
- 3-oxolaur-6-cis-enoyl-CoA + CoA <=> Acetyl-CoA + 4-Decenoyl Coenzyme A in the peroxisome/glyoxysome. Acetyl Coenzyme A C-Acyltransferase, encoded by ACAA1.
- Acetyl-CoA + H2O => Acetate + CoA + H+ in the peroxisome/glyoxysome. Choloyl Coenzyme A Hydrolase, encoded by ACOT8.
- 3-oxolinoleoyl-CoA; 3-oxo-(9Z,12Z)-9,12-Octadecadienoyl CoA + CoA <=> Cis,Cis-Palmito-7,10-Dienoyl Coenzyme A + Acetyl-CoA in the peroxisome/glyoxysome. Acetyl Coenzyme A C-Acyltransferase, encoded by ACAA1.
- Cis,Cis-Palmito-7,10-Dienoyl Coenzyme A + FAD <=> Trans,Cis,Cis-2,7,10-Hexadecatrienoyl Coenzyme A + FADH2 in the peroxisome/glyoxysome. RE1517X, encoded by ACOX1 or ACOX3.
- Trans,Cis,Cis-2,7,10-Hexadecatrienoyl Coenzyme A + H2O <=> (3S)-3-hydroxy-cis,cis-palmito-7,10-dienoyl-CoA in the peroxisome/glyoxysome. Enoyl Coenzyme A Hydratase, encoded by EHHADH.
- (3S)-3-hydroxy-cis,cis-palmito-7,10-dienoyl-CoA + NAD+ <=> 3-oxo-cis,cis-7,10-hexadecadienoyl-CoA + H+ + NADH in the peroxisome/glyoxysome. 3-Hydroxyacyl Coenzyme A Dehydrogenase, encoded by HSD17B4 or EHHADH.
- 3-oxo-cis,cis-7,10-hexadecadienoyl-CoA + CoA <=> Cis,Cis-Myristo-5,8-Dienoyl Coenzyme A + Acetyl-CoA in the peroxisome/glyoxysome. Acetyl Coenzyme A C-Acyltransferase, encoded by ACAA1.
- Cis,Cis-Myristo-5,8-Dienoyl Coenzyme A + FAD => Trans-2-Cis,Cis-5,8-Tetradecatrienoyl Coenzyme A + FADH2 in the peroxisome/glyoxysome. RE1518X, encoded by ACOX1 or ACOX3.
- Trans-2-Cis,Cis-5,8-Tetradecatrienoyl Coenzyme A + H2O <=> 3(S)-hydroxy-5Z,8Z-tetradecadienoyl-CoA in the peroxisome/glyoxysome. Enoyl Coenzyme A Hydratase, encoded by EHHADH.
- 3(S)-hydroxy-5Z,8Z-tetradecadienoyl-CoA + NAD+ <=> 3-oxo-cis,cis-5,8-tetradecadienoyl-CoA + H+ + NADH in the peroxisome/glyoxysome. 3-Hydroxyacyl Coenzyme A Dehydrogenase, encoded by HSD17B4 or EHHADH.
- 3-oxo-dihomo-gama-linolenoyl-CoA + CoA <=> Acetyl-CoA + Gamma-linolenoyl-CoA in the peroxisome/glyoxysome. Acetyl Coenzyme A C-Acyltransferase, encoded by ACAA1.
- 3-Oxo-6Z,9Z,12Z-Octadecatrienoyl Coenzyme A + CoA <=> 4Z,7Z,10Z-Hexadecatrienoyl Coenzyme A + Acetyl-CoA in the peroxisome/glyoxysome. Acetyl Coenzyme A C-Acyltransferase, encoded by ACAA1.
- 4Z,7Z,10Z-Hexadecatrienoyl Coenzyme A + O2 => 2E,4Z,7Z,10Z-Hexadecatetraenoyl Coenzyme A + Hydrogen peroxide in the peroxisome/glyoxysome. Acyl Coenzyme A Oxidase, encoded by ACOX3 or ACOX2 or ACOX1.
- 2E,4Z,7Z,10Z-Hexadecatetraenoyl Coenzyme A + H+ + NADPH <=> 3Z,7Z,10Z-Hexadecatrienoyl Coenzyme A + NADP+ in the peroxisome/glyoxysome. 2,4-Dienoyl Coenzyme A Reductase (NADPH), encoded by DECR2.
- 3Z,7Z,10Z-Hexadecatrienoyl Coenzyme A <=> Trans,Cis,Cis-2,7,10-Hexadecatrienoyl Coenzyme A in the peroxisome/glyoxysome. Dodecenoyl Coenzyme A Isomerase, encoded by ECI2 or EHHADH.
- 3-oxo-all-cis-6,9,12,15,18-tetracosapentaenoyl-CoA + CoA + 2 H+ <=> Acetyl-CoA + Adrenyl coenzyme A in the peroxisome/glyoxysome. Acetyl Coenzyme A C-Acyltransferase, encoded by ACAA1.
- Gamma-linolenoyl-CoA + O2 => 2E,6Z,9Z,12Z-Octadecatetraenoyl Coenzyme A + Hydrogen peroxide in the peroxisome/glyoxysome. Acyl Coenzyme A Oxidase, encoded by ACOX3 or ACOX2 or ACOX1.
- 2E,6Z,9Z,12Z-Octadecatetraenoyl Coenzyme A + H2O <=> 3(S)-Hydroxy-6Z,9Z,12Z-Octadecatrienoyl Coenzyme A in the peroxisome/glyoxysome. Enoyl Coenzyme A Hydratase, encoded by EHHADH.
- 3(S)-Hydroxy-6Z,9Z,12Z-Octadecatrienoyl Coenzyme A + NAD+ <=> 3-Oxo-6Z,9Z,12Z-Octadecatrienoyl Coenzyme A + H+ + NADH in the peroxisome/glyoxysome. 3-Hydroxyacyl Coenzyme A Dehydrogenase, encoded by HSD17B4 or EHHADH.
- 4-Decenoyl Coenzyme A + FAD <=> 2,4-Decadienoyl Coenzyme A + FADH2 in the peroxisome/glyoxysome. RE1519X, encoded by ACOX1 or ACOX3.
- 2,4-Decadienoyl Coenzyme A + H+ + NADPH => 3-Decenoyl Coenzyme A + NADP+ in the peroxisome/glyoxysome. Fatty Acid Beta Oxidation (C10:2->C10:1), Peroxisomal, encoded by DECR2.
- 3-Decenoyl Coenzyme A => Trans-Dec-2-enoyl-CoA in the peroxisome/glyoxysome. Isomerization (C10:1), Peroxisomal, encoded by EHHADH or ECI2.
- CoA + Trans-Dec-2-enoyl-CoA + H2O + NAD+ => Acetyl-CoA + H+ + NADH + Octanoyl-CoA (n-C8:0CoA) in the peroxisome/glyoxysome. Fatty Acid Beta Oxidation (C10:1->C8:0), Peroxisomal, encoded by EHHADH and HSD17B4 and ACAA1.
- L-Carnitine + Octanoyl-CoA (n-C8:0CoA) => Octanoyl carnitine + CoA in the peroxisome/glyoxysome. Octanoyl-CoA:L-carnitine O-octanoyltransferase EC:2.3.1.137, encoded by CROT. MetaNetX MNXR96425.
- CoA + H2O + NAD+ + O2 + Octanoyl-CoA (n-C8:0CoA) => Acetyl-CoA + Hydrogen peroxide + H+ + Hexanoyl-CoA (n-C6:0CoA) + NADH in the peroxisome/glyoxysome. Fatty Acid Beta Oxidation (C8->C6), Peroxisomal, encoded by ACOX1 and EHHADH and HSD17B4 and ACAA1.
- CoA + H2O + Hexanoyl-CoA (n-C6:0CoA) + NAD+ + O2 => Acetyl-CoA + Butanoyl-CoA + Hydrogen peroxide + H+ + NADH in the peroxisome/glyoxysome. Fatty Acid Beta Oxidation (C6->C4), Peroxisomal, encoded by ACOX1 and EHHADH and HSD17B4 and ACAA1.
- Butanoyl-CoA + O2 => Crotonoyl-CoA + Hydrogen peroxide in the peroxisome/glyoxysome. Acyl Coenzyme A Oxidase, encoded by ACOX3 or ACOX1.
- H2O + Hexanoyl-CoA (n-C6:0CoA) <=> CoA + H+ + Hexanoate (n-C6:0) in the peroxisome/glyoxysome. Acylcoa Hydrolase, Peroxisome, no gene assigned.
- Hexanoyl-CoA (n-C6:0CoA) + O2 => Hydrogen peroxide + Trans-Hex-2-enoyl-CoA in the peroxisome/glyoxysome. Acyl Coenzyme A Oxidase, encoded by ACOX3 or ACOX1.
- H2O + Trans-Hex-2-enoyl-CoA => 3S-Hydroxy-Hexanoyl Coenzyme A in the peroxisome/glyoxysome. Enoyl Coenzyme A Hydratase, encoded by EHHADH.
- 3S-Hydroxy-Hexanoyl Coenzyme A + NAD+ => 3-Oxo-Hexanoyl Coenzyme A + H+ + NADH in the peroxisome/glyoxysome. 3-Hydroxyacyl Coenzyme A Dehydrogenase, encoded by EHHADH or HSD17B4.
- 3-Oxo-Hexanoyl Coenzyme A + CoA => Acetyl-CoA + Butanoyl-CoA in the peroxisome/glyoxysome. Acetyl Coenzyme A C-Acyltransferase, encoded by ACAA1 or MYO5B.
- CoA + H2O + Trans-Hex-2-enoyl-CoA + NAD+ => Acetyl-CoA + Butanoyl-CoA + H+ + NADH in the peroxisome/glyoxysome. Fatty Acid Beta Oxidation (C6:1->C4:0), Peroxisomal, encoded by EHHADH and HSD17B4 and ACAA1.
- O2 + Octanoyl-CoA (n-C8:0CoA) => (2E)-Octenoyl Coenzyme A + Hydrogen peroxide in the peroxisome/glyoxysome. Acyl Coenzyme A Oxidase, encoded by ACOX3 or ACOX1.
- (2E)-Octenoyl Coenzyme A + H2O => 3S-Hydroxy-Octanoyl Coenzyme A in the peroxisome/glyoxysome. Enoyl Coenzyme A Hydratase, encoded by EHHADH.
- 3S-Hydroxy-Octanoyl Coenzyme A + NAD+ => 3-Oxo-Octanoyl Coenzyme A + H+ + NADH in the peroxisome/glyoxysome. 3-Hydroxyacyl Coenzyme A Dehydrogenase, encoded by EHHADH or HSD17B4.
- 3-Oxo-Octanoyl Coenzyme A + CoA => Acetyl-CoA + Hexanoyl-CoA (n-C6:0CoA) in the peroxisome/glyoxysome. Acetyl Coenzyme A C-Acyltransferase, encoded by ACAA1 or MYO5B.
- 2,4-Decadienoyl Coenzyme A + H+ + NADH => 3-Decenoyl Coenzyme A + NAD+ in the peroxisome/glyoxysome. 2, 4-Dienoyl Coenzyme A Reductase (NADPH), encoded by DECR1 or DECR2.
- 4-Decenoyl Coenzyme A => 2,4-Decadienoyl Coenzyme A + 2 H+ in the peroxisome/glyoxysome. Acyl Coenzyme A Oxidase, encoded by ACOX3 or ACOX1.
- 4-Decenoyl Coenzyme A + O2 => 2,4-Decadienoyl Coenzyme A + Hydrogen peroxide in the peroxisome/glyoxysome. Fatty Acid Beta Oxidation (C10:1->C10:2), Peroxisomal, encoded by ACOX1.
- O2 + Tetracosanoyl CoA n C240CoA => Trans-tetracos-2-enoyl-CoA + Hydrogen peroxide in the peroxisome/glyoxysome. Acyl Coenzyme A Oxidase, encoded by ACOX3 or ACOX1.
- Trans-tetracos-2-enoyl-CoA + H2O => 3-hydroxytetracosanoyl-CoA(4-) in the peroxisome/glyoxysome. Enoyl Coenzyme A Hydratase, encoded by EHHADH.
- 3-hydroxytetracosanoyl-CoA(4-) + NAD+ => 3-oxotetracosanoyl-CoA + H+ + NADH in the peroxisome/glyoxysome. 3-Hydroxyacyl Coenzyme A Dehydrogenase, encoded by EHHADH or HSD17B4.
- 3-oxotetracosanoyl-CoA + CoA => Acetyl-CoA + Docosanoyl Coenzyme A in the peroxisome/glyoxysome. Acetyl Coenzyme A C-Acyltransferase, encoded by ACAA1 or MYO5B.
- CoA + Docosanoyl Coenzyme A + H2O + NAD+ + O2 => Acetyl-CoA + Arachidyl coenzyme A + Hydrogen peroxide + H+ + NADH in the peroxisome/glyoxysome. Fatty Acid Beta Oxidation (C22->C20), Peroxisomal, encoded by ACOX1 and EHHADH and HSD17B4 and ACAA1.
- Arachidyl coenzyme A + O2 => Trans-eicos-2-enoyl-CoA + Hydrogen peroxide in the peroxisome/glyoxysome. Acyl Coenzyme A Oxidase, encoded by ACOX3 or ACOX1.
- Trans-eicos-2-enoyl-CoA + H2O => 3-hydroxyeicosanoyl-CoA (4-) in the peroxisome/glyoxysome. Enoyl Coenzyme A Hydratase, encoded by EHHADH.
- 3-hydroxyeicosanoyl-CoA (4-) + NAD+ => 3-oxoicosanoyl-CoA(4-) + H+ + NADH in the peroxisome/glyoxysome. 3-Hydroxyacyl Coenzyme A Dehydrogenase, encoded by EHHADH or HSD17B4.
- 3-oxoicosanoyl-CoA(4-) + CoA => Acetyl-CoA + Stearoyl-CoA (n-C18:0CoA) in the peroxisome/glyoxysome. Acetyl Coenzyme A C-Acyltransferase, encoded by ACAA1 or MYO5B.
- Docosanoyl Coenzyme A + O2 => Trans-docos-2-enoyl-CoA + Hydrogen peroxide in the peroxisome/glyoxysome. Acyl Coenzyme A Oxidase, encoded by ACOX3 or ACOX1.
- Trans-docos-2-enoyl-CoA + H2O => 3-hydroxydocosanoyl-CoA (4-) in the peroxisome/glyoxysome. Enoyl Coenzyme A Hydratase, encoded by EHHADH.
- 3-hydroxydocosanoyl-CoA (4-) + NAD+ => 3-oxodocosanoyl-CoA(4-) + H+ + NADH in the peroxisome/glyoxysome. 3-Hydroxyacyl Coenzyme A Dehydrogenase, encoded by EHHADH or HSD17B4.
- 3-oxodocosanoyl-CoA(4-) + CoA => Acetyl-CoA + Arachidyl coenzyme A in the peroxisome/glyoxysome. Acetyl Coenzyme A C-Acyltransferase, encoded by ACAA1 or MYO5B.
- 2 CoA + 2 H2O + 2 NAD+ + 2 O2 + Tetracosanoyl CoA n C240CoA => 2 Acetyl-CoA + Arachidyl coenzyme A + 2 Hydrogen peroxide + 2 H+ + 2 NADH in the peroxisome/glyoxysome. Beta Oxidation of Long Chain Fatty Acid, encoded by (ACOX1 and HSD17B4 and ACAA1) or (ACAA1 and ACOX1 and EHHADH) or (ACOX1 and ACAA1 and EHHADH) or (HSD17B4 and ACAA1 and ACOX1).
- CoA + H2O + NAD+ + O2 + Tetracosanoyl CoA n C240CoA => Acetyl-CoA + Docosanoyl Coenzyme A + Hydrogen peroxide + H+ + NADH in the peroxisome/glyoxysome. Fatty Acid Beta Oxidation (C24->C22), Peroxisomal, encoded by ACOX1 and EHHADH and HSD17B4 and ACAA1.
- ATP + CoA + Hexadecanoate (n-C16:0) => AMP + Palmitoyl-CoA (n-C16:0CoA) + Diphosphate in the endoplasmic reticulum. Palmitate:CoA ligase (AMP-forming) Fatty acid metabolism EC:6.2.1.3, encoded by ACSL4 or ACSL3 or ACSBG2 or SLC27A2 or ACSL1 or ACSL6 or ACSL5. Rhea 30753, 30751; KEGG R01280; MetaNetX MNXR99153.
- L-Carnitine + Palmitoyl-CoA (n-C16:0CoA) <=> CoA + L-Palmitoylcarnitine in the endoplasmic reticulum. Palmitoyl-CoA:L-carnitine O-palmitoyltransferase Fatty acid metabolism EC:2.3.1.21, encoded by CPT1A and CPT2. MetaNetX MNXR96384.
- Malonyl-Carnitin + CoA => L-Carnitine + H+ + Malonyl CoA in the peroxisome/glyoxysome. Palmitoyl Coenzyme A:L-Carnitine O-Palmitoyltransferase, encoded by CPT1A and CPT2.
- L-Carnitine + Palmitoyl-CoA (n-C16:0CoA) <=> CoA + L-Palmitoylcarnitine in the peroxisome/glyoxysome. Palmitoyl-CoA:L-carnitine O-palmitoyltransferase Fatty acid metabolism EC:2.3.1.21, encoded by CPT1A and CPT2. MetaNetX MNXR96384.
- Adipoyl-CoA; 5-Carboxypentanoyl-CoA + L-Carnitine <=> Adipoyl carnitine; 5-Carboxypentanoyl carnitine + CoA in the peroxisome/glyoxysome. Production of adipoyl carnitine, encoded by CROT. MetaNetX MNXR95475.
- Dodecanedioyl Coenzyme A + L-Carnitine <=> Dodecanedioyl Carnitine + CoA in the peroxisome/glyoxysome. Production of Dodecanedioyl Carnitine, encoded by CROT.
- L-Carnitine + Suberyl-CoA; octadioyl-CoA <=> Suberyl carnitine; octanedioyl carnitine + CoA in the peroxisome/glyoxysome. Production of suberyl carnitine, encoded by CROT. MetaNetX MNXR96430.
- L-Carnitine + Succinyl-CoA <=> Succinyl carnitine + CoA in the peroxisome/glyoxysome. Production of succinyl carnitine, encoded by CROT. MetaNetX MNXR104616.
- L-Carnitine + Sebacoyl Coenzyme A <=> Sebacoyl carnitine; decanedioyl carnitin + CoA in the peroxisome/glyoxysome. Production of sebacoyl carnitine, encoded by CROT. MetaNetX MNXR96375.
- L-Carnitine + Linoleic coenzyme A => CoA + Linoleyl carnitine in the peroxisome/glyoxysome. Palmitoyl-CoA:L-carnitine O-palmitoyltransferase Fatty acid metabolism EC:2.3.1.21, encoded by CPT1A and CPT2. MetaNetX MNXR101105.
- C20:4-CoA + L-Carnitine => C20:4 carnitine + CoA in the peroxisome/glyoxysome. Palmitoyl-CoA:L-carnitine O-palmitoyltransferase Fatty acid metabolism EC:2.3.1.21, encoded by CPT1A and CPT2. MetaNetX MNXR96400.
- H2O + Trans-Hexadec-2-enoyl-CoA => 3S-Hydroxyhexadecanoyl Coenzyme A in the peroxisome/glyoxysome. (S)-3-Hydroxyhexadecanoyl Coenzyme A Hydro-Lyase, encoded by HADHA and EHHADH and ECHS1.
- 3S-Hydroxyhexadecanoyl Coenzyme A + NAD+ => 3-Oxohexadecanoyl-CoA + H+ + NADH in the peroxisome/glyoxysome. (S)-3-Hydroxyhexadecanoyl Coenzyme A:NAD+ Oxidoreductase, encoded by HADHA and EHHADH and HADH.
- ATP + CoA + Hexadecenoate (n-C16:1) => AMP + Trans-Hexadec-2-enoyl-CoA + Diphosphate in the endoplasmic reticulum. EC:6.2.1.3, encoded by ACSL4 or ACSL3 or ACSBG2 or SLC27A2 or ACSL1 or ACSL6 or ACSL5. MetaNetX MNXR105452.
- ATP + CoA + Hexadecenoate (n-C16:1) => AMP + Trans-Hexadec-2-enoyl-CoA + Diphosphate in the cytosol. EC:6.2.1.3, encoded by ACSL4 or ACSL3 or ACSBG2 or SLC27A2 or ACSL1 or ACSL6 or ACSL5. MetaNetX MNXR105452.
- ATP + CoA + 8 H+ + Stearidonic acid C18:4, n-3 => AMP + Diphosphate + Stearoyl-CoA (n-C18:0CoA) in the endoplasmic reticulum. Long-Chain-Fatty-Acid---Coa Ligase, encoded by ACSL4 or ACSL3 or ACSBG2 or SLC27A2 or ACSL1 or ACSL6 or ACSL5.
- ATP + CoA + Gamma-linolenic acid => AMP + Gamma-linolenoyl-CoA + Diphosphate in the endoplasmic reticulum. EC:6.2.1.3, encoded by ACSL4 or ACSL3 or ACSBG2 or SLC27A2 or ACSL1 or ACSL6 or ACSL5. MetaNetX MNXR99177.
- Arachidonic acid + ATP + CoA => AMP + C20:4-CoA + Diphosphate in the endoplasmic reticulum. EC:6.2.1.3 (EC 6.2.1.15), encoded by ACSL4 or ACSL3 or ACSBG2 or SLC27A2 or ACSL1 or ACSL6 or ACSL5. MetaNetX MNXR99183.
- C20:4-CoA + L-Carnitine <=> C20:4 carnitine + CoA in the endoplasmic reticulum. Palmitoyl-CoA:L-carnitine O-palmitoyltransferase Fatty acid metabolism EC:2.3.1.21, encoded by CPT1A and CPT2. MetaNetX MNXR96400.
- ATP + CoA + Hexadecenoate (n-C16:1) => AMP + Hexadecenoyl-CoA (n-C16:1CoA) + Diphosphate in the endoplasmic reticulum. EC:6.2.1.3, encoded by ACSL4 or ACSL3 or ACSBG2 or SLC27A2 or ACSL1 or ACSL6 or ACSL5. MetaNetX MNXR99156.
- L-Carnitine + Hexadecenoyl-CoA (n-C16:1CoA) => CoA + Hexadecenoyl carnitine in the endoplasmic reticulum. Palmitoyl-CoA:L-carnitine O-palmitoyltransferase Fatty acid metabolism EC:2.3.1.21, encoded by CPT1A and CPT2. MetaNetX MNXR96387.
- FAD + Linoleic coenzyme A <=> Trans,Cis,Cis-2,9,12-Octadecatrienoyl Coenzyme A + FADH2 in the peroxisome/glyoxysome. RE1516X, encoded by ACOX1 or ACOX3.
- Trans,Cis,Cis-2,9,12-Octadecatrienoyl Coenzyme A + H2O <=> (3S)-3-hydroxylinoleoyl-CoA in the peroxisome/glyoxysome. Enoyl Coenzyme A Hydratase, encoded by EHHADH.
- (3S)-3-hydroxylinoleoyl-CoA + NAD+ <=> 3-oxolinoleoyl-CoA; 3-oxo-(9Z,12Z)-9,12-Octadecadienoyl CoA + H+ + NADH in the peroxisome/glyoxysome. 3-Hydroxyacyl Coenzyme A Dehydrogenase, encoded by HSD17B4 or EHHADH.
- Trans-2-cis,cis,cis-8,11,14-eicosatetraenoyl-CoA + H2O <=> 3(S)-Hydroxy-Dihomo-Gama-Linolenoyl Coenzyme A in the peroxisome/glyoxysome. Enoyl Coenzyme A Hydratase, encoded by EHHADH.
- 3(S)-Hydroxy-Dihomo-Gama-Linolenoyl Coenzyme A + NAD+ <=> 3-oxo-dihomo-gama-linolenoyl-CoA + H+ + NADH in the peroxisome/glyoxysome. 3-Hydroxyacyl Coenzyme A Dehydrogenase, encoded by HSD17B4 or EHHADH.
- Trans-2-cis,cis,cis-8,11,14-eicosatetraenoyl-CoA <=> Trans-3-Cis-8,11,14-Eicosatetraenoyl Coenzyme A in the peroxisome/glyoxysome. Dodecenoyl Coenzyme A Isomerase, encoded by ECI2 or EHHADH.
- 2-Trans-Cis,Cis,Cis,Cis-4,8,11,14-Eicosapentaenoyl Coenzyme A + H+ + NADPH <=> Trans-3-Cis-8,11,14-Eicosatetraenoyl Coenzyme A + NADP+ in the peroxisome/glyoxysome. 2,4-Dienoyl Coenzyme A Reductase (NADPH), encoded by DECR2.
- H+ + Gamma-linolenoyl-CoA + Malonyl CoA => 3-oxo-dihomo-gama-linolenoyl-CoA + CO2 + CoA in the cytosol. RE3103, encoded by ELOVL4 or ELOVL6 or ELOVL5 or ELOVL2. MetaNetX MNXR103788.
- Trans-2-cis,cis,cis-8,11,14-eicosatetraenoyl-CoA + H+ + NADPH <=> Dihomo-gamma-linolenyl coenzyme A + NADP+ in the cytosol. RE3104, no gene assigned. MetaNetX MNXR103789.
- Dihomo-gamma-linolenyl coenzyme A + H+ + Malonyl CoA => 3-oxo-docosa-cis,cis,cis-10,13,16-trienoyl-CoA + CO2 + CoA in the cytosol. RE3165, encoded by ELOVL4 or ELOVL6 or ELOVL5 or ELOVL2. MetaNetX MNXR103816.
- 3-oxo-docosa-cis,cis,cis-10,13,16-trienoyl-CoA + H+ + NADPH <=> 3(S)-hydroxy-10,13,16-all-cis-docosatrienoyl-CoA + NADP+ in the cytosol. RE3166, no gene assigned. MetaNetX MNXR103817.
- 3(S)-hydroxy-10,13,16-all-cis-docosatrienoyl-CoA <=> Trans,cis,cis,cis-2,10,13,16-docosatetraenoyl-CoA + H2O in the cytosol. RE3167, no gene assigned. MetaNetX MNXR103818.
- Trans,cis,cis,cis-2,10,13,16-docosatetraenoyl-CoA + H+ + NADPH <=> Cis,cis,cis-10,13,16-docosatrienoyl-CoA + NADP+ in the cytosol. RE3168, no gene assigned. MetaNetX MNXR103819.
- Cis,cis,cis-10,13,16-docosatrienoyl-CoA + H2O => 10Z,13Z,16Z-Docosatriynoic Acid + CoA + H+ in the cytosol. Palmitoyl Coenzyme A Hydrolase, encoded by ACOT7 or ACOT2 or BAAT or ACOT4 or ACOT1 or ACOT6 or LOC344967.
- Dihomo-gamma-linolenyl coenzyme A + H2O => CoA + Dihomo-gamma-linolenic acid (n-6) + H+ in the cytosol. Palmitoyl Coenzyme A Hydrolase, encoded by ACOT7 or ACOT2 or BAAT or ACOT4 or ACOT1 or ACOT6 or LOC344967.
- 25(S)-Trihydroxycoprostanoyl Coenzyme A + O2 => 3alpha,7alpha,12alpha-Trihydroxy-5beta-cholest-24-enoyl-CoA + Hydrogen peroxide in the mitochondria. Acyl Coenzyme A Oxidase, encoded by ACOX1.
- 25(S)-Trihydroxycoprostanoyl Coenzyme A + O2 => 3alpha,7alpha,12alpha-Trihydroxy-5beta-cholest-24-enoyl-CoA + Hydrogen peroxide in the peroxisome/glyoxysome. Acyl Coenzyme A Oxidase, encoded by ACOX3 or ACOX2 or ACOX1.
- H+ + Malonyl CoA + Stearidonyl coenzyme A => 3-keto-eicosa-8,11,14,17-all-cis-tetraenoyl-CoA + CO2 + CoA in the cytosol. RE3110, encoded by ELOVL4 or ELOVL6 or ELOVL5 or ELOVL2. MetaNetX MNXR103792.
- 3-keto-eicosa-8,11,14,17-all-cis-tetraenoyl-CoA + H+ + NADPH <=> 3(S)-hydroxy-all-cis-8,11,14,17-eicosatetraenoyl-CoA + NADP+ in the cytosol. RE3112, no gene assigned. MetaNetX MNXR103794.
- 3(S)-hydroxy-all-cis-8,11,14,17-eicosatetraenoyl-CoA <=> Eicosa-2E,8Z,11Z,14Z,17Z-pentaenoyl-CoA + H2O in the cytosol. RE3113, no gene assigned. MetaNetX MNXR103795.
- Eicosa-2E,8Z,11Z,14Z,17Z-pentaenoyl-CoA + H+ + NADPH <=> Eicosatetranoyl coenzyme A + NADP+ in the cytosol. RE3106, no gene assigned. MetaNetX MNXR103790.
- Eicosatetranoyl coenzyme A + H+ + Malonyl CoA => 3-oxo-docosa-10,13,16,19-all-cis-tetraenoyl-CoA + CO2 + CoA in the cytosol. RE3170, encoded by ELOVL4 or ELOVL6 or ELOVL5 or ELOVL2. MetaNetX MNXR103821.
- 3-oxo-docosa-10,13,16,19-all-cis-tetraenoyl-CoA + H+ + NADPH <=> 3(S)-hydroxy-docosa-10,13,16,19-all-cis-tetraenoyl-CoA + NADP+ in the cytosol. RE3171, no gene assigned. MetaNetX MNXR103822.
- 3(S)-hydroxy-docosa-10,13,16,19-all-cis-tetraenoyl-CoA <=> Trans,cis,cis,cis,cis-2,10,13,16,19-docosapentaenoyl-CoA + H2O in the cytosol. RE3172, no gene assigned. MetaNetX MNXR103823.
- Trans,cis,cis,cis,cis-2,10,13,16,19-docosapentaenoyl-CoA + H+ + NADPH <=> All-cis-10,13,16,19-docosatetraenoyl-CoA + NADP+ in the cytosol. RE3169, no gene assigned. MetaNetX MNXR103820.
- All-cis-10,13,16,19-docosatetraenoyl-CoA + H+ + Malonyl CoA => 3-oxo-tetracosa-12,15,18,21-all-cis-tetraenoyl-CoA + CO2 + CoA in the cytosol. RE3174, encoded by ELOVL4 or ELOVL6 or ELOVL5 or ELOVL2. MetaNetX MNXR103825.
- 3-oxo-tetracosa-12,15,18,21-all-cis-tetraenoyl-CoA + H+ + NADPH <=> 3(S)-hydroxy-tetracosa-12,15,18,21-all-cis-tetraenoyl-CoA + NADP+ in the cytosol. RE3175, no gene assigned. MetaNetX MNXR103826.
- 3-oxo-tetracosa-9,12,15,18-all-cis-tetraenoyl-CoA + H+ + NADPH <=> 3(S)-hydroxy-tetracosa-12,15,18,21-all-cis-tetraenoyl-CoA + NADP+ in the cytosol. RE3154, no gene assigned. MetaNetX MNXR103810.
- 3(S)-hydroxy-tetracosa-12,15,18,21-all-cis-tetraenoyl-CoA <=> Trans,cis,cis,cis,cis-2,12,15,18,21-tetracosapentaenoyl-CoA + H2O in the cytosol. RE3176, no gene assigned. MetaNetX MNXR103827.
- Trans,cis,cis,cis,cis-2,12,15,18,21-tetracosapentaenoyl-CoA + H+ + NADPH <=> All-cis-12,15,18,21-tetracosatetraenoyl-CoA + NADP+ in the cytosol. RE3173, no gene assigned. MetaNetX MNXR103824.
- All-cis-12,15,18,21-tetracosatetraenoyl-CoA + H2O => 12Z,15Z,18Z,21Z-Tetracosatetraenoic Acid + CoA + H+ in the cytosol. Palmitoyl Coenzyme A Hydrolase, encoded by ACOT7 or ACOT2 or BAAT or ACOT4 or ACOT1 or ACOT6 or LOC344967.
- All-cis-10,13,16,19-docosatetraenoyl-CoA + H2O => 10Z,13Z,16Z,19Z-Docosatetraenoic Acid + CoA + H+ in the cytosol. Palmitoyl Coenzyme A Hydrolase, encoded by ACOT7 or ACOT2 or BAAT or ACOT4 or ACOT1 or ACOT6 or LOC344967.
- Eicosatetranoyl coenzyme A + H2O => CoA + Eicosatetranoic acid + H+ in the cytosol. Palmitoyl Coenzyme A Hydrolase, encoded by ACOT7 or ACOT2 or BAAT or ACOT4 or ACOT1 or ACOT6 or LOC344967.
- ATP + CoA + Alpha-Linolenic acid, C18:3, n-3 => AMP + Alpha-Linolenoyl-CoA + Diphosphate in the endoplasmic reticulum. Long-Chain-Fatty-Acid- Coenzyme A Ligase, encoded by SLC27A2 or ACSL4 or ACSL3 or ACSL1 or ACSL5 or ACSL6.
- H+ + Malonyl CoA + Timnodonyl coenzyme A => 3-oxo-docosa-7,10,13,16,19-all-cis-pentaenoyl-CoA + CO2 + CoA in the cytosol. RE3120, encoded by ELOVL4 or ELOVL6 or ELOVL5 or ELOVL2. MetaNetX MNXR103797.
- 3-oxo-docosa-7,10,13,16,19-all-cis-pentaenoyl-CoA + H+ + NADPH <=> 3(S)-hydroxy-docosa-7,10,13,16,19-all-cis-pentaenoyl-CoA + NADP+ in the cytosol. RE3121, no gene assigned. MetaNetX MNXR103798.
- 3(S)-hydroxy-docosa-7,10,13,16,19-all-cis-pentaenoyl-CoA <=> 2-trans-7,10,13,16,19-all-cis-docosahexaenoyl-CoA + H2O in the cytosol. RE3122, no gene assigned. MetaNetX MNXR103799.
- 2-trans-7,10,13,16,19-all-cis-docosahexaenoyl-CoA + H+ + NADPH <=> Clupanodonyl CoA + NADP+ in the cytosol. RE3119, no gene assigned. MetaNetX MNXR103796.
- Clupanodonyl CoA + H2O => Clupanodonic acid + CoA + H+ in the cytosol. Palmitoyl Coenzyme A Hydrolase, encoded by ACOT7 or ACOT2 or BAAT or ACOT4 or ACOT1 or ACOT6 or LOC344967.
- ATP + CoA + Tetracosahexaenoic acid, n-3 => AMP + Diphosphate + Tetracosahexaenoyl coenzyme A in the endoplasmic reticulum. Long-Chain-Fatty-Acid- Coenzyme A Ligase, encoded by SLC27A2 or ACSL4 or ACSL3 or ACSL1 or ACSL5 or ACSL6.
- (R)-3-Hydroxybutyryl-CoA [mitochondria] <=> (R)-3-Hydroxybutyryl-CoA [cytosol]. Transport of (R)-3-hydroxybutanoyl-CoA into cytosol, encoded by DBI. MetaNetX MNXR94892.
- Behenate, Docosanoate [extracellular space] <=> Behenate, Docosanoate [cytosol]. Uptake of docosanoic acid by cells by diffusion, no gene assigned. MetaNetX MNXR97682.
- ATP + CoA + Behenate, Docosanoate => AMP + Docosanoyl Coenzyme A + Diphosphate in the cytosol. Activation of docosanoic acid for transport, encoded by ACSBG1 or ACSBG2. MetaNetX MNXR97681.
- Behenate, Docosanoate [cytosol] <=> Behenate, Docosanoate [endoplasmic reticulum]. Transport of Docosanoic Acid by Diffusion, no gene assigned.
- Behenate, Docosanoate + 2 H+ + 3 NADPH + 3 O2 => Docosanedioicacid + 4 H2O + 3 NADP+ in the endoplasmic reticulum. Fatty Acid Omega Oxidation by Hydroxylases (C22->C22Dc), Endoplasmatic Reticulum, encoded by CYP4F2 and CYP4F3.
- Docosanedioicacid [endoplasmic reticulum] <=> Docosanedioicacid [cytosol]. Transport of Docosanedioic Acid by Diffusion, no gene assigned.
- Docosanedioicacid [cytosol] <=> Docosanedioicacid [extracellular space]. Excretion of Docosanedioic Acid, no gene assigned.
- Behenate, Docosanoate + NADPH + O2 => H2O + NADP+ + W-Hydroxydocosanoicacid in the endoplasmic reticulum. Fatty Acid Omega Oxidation (C22->W-Ohc22), Endoplasmatic Reticulum, encoded by CYP4F2 and CYP4F3.
- W-Hydroxydocosanoicacid [endoplasmic reticulum] <=> W-Hydroxydocosanoicacid [cytosol]. Transport of W-Hydroxydocosanoic Acid by Diffusion, no gene assigned.
- H2O + 2 NAD+ + W-Hydroxydocosanoicacid => Docosanedioicacid + 2 H+ + 2 NADH in the cytosol. Fatty Acid Omega Oxidation (W-Ohc22->C22Dc), encoded by ADH5 and ALDH3A2.
- ATP [cytosol] + CoA [cytosol] + 13Z)-13-docosenoic acid [extracellular space] => AMP [cytosol] + 13-Docosenoyl Coenzyme A [cytosol] + Diphosphate [cytosol]. Absorption Or Uptake of 13-Docosenoic Acid into Cells, encoded by SLC27A1 or SLC27A2 or SLC27A3 or SLC27A4 or SLC27A5 or SLC27A6.
- Hexadecanoate (n-C16:0) + NADPH + O2 => H2O + NADP+ + Omega hydroxy hexadecanoate (n-C16:0) in the endoplasmic reticulum. Fatty Acid Omega Oxidation (C16->W-Ohc16), Endoplasmatic Reticulum, encoded by CYP4F2 and CYP4F3.
- Omega hydroxy hexadecanoate (n-C16:0) [endoplasmic reticulum] <=> Omega hydroxy hexadecanoate (n-C16:0) [cytosol]. Transport of W-Hydroxypalmitic Acid by Diffusion, no gene assigned.
- H2O + 2 NAD+ + Omega hydroxy hexadecanoate (n-C16:0) => 2 H+ + Hexadecanediocacid + 2 NADH in the cytosol. Fatty Acid Omega Oxidation (W-Ohc16->C16Dc), encoded by ADH5 and ALDH3A2.
- Hexadecanediocacid [cytosol] <=> Hexadecanediocacid [endoplasmic reticulum]. Transport of Hexadecanedioc Acid by Diffusion, no gene assigned.
- ATP + CoA + Hexadecanediocacid => AMP + Hexadecanedioyl Coenzyme A + Diphosphate in the endoplasmic reticulum. Fatty Acid Activation (C16Dc), Endoplasmatic Reticulum, encoded by ACSL5.
- Hexadecanedioyl Coenzyme A [endoplasmic reticulum] => Hexadecanedioyl Coenzyme A [peroxisome/glyoxysome]. Transport of Hexadecanedioyl Coa, encoded by DBI.
- CoA + H2O + Hexadecanedioyl Coenzyme A + NAD+ + O2 => Acetyl-CoA + Tetradecanedioyl Coenzyme A + Hydrogen peroxide + H+ + NADH in the peroxisome/glyoxysome. Fatty Acid Beta Oxidation (C16Dc->C14Dc), Peroxisomal, encoded by ACOX1 and EHHADH and HSD17B4 and ACAA1.
- Tetradecanedioyl Coenzyme A + CoA + H2O + NAD+ + O2 => Acetyl-CoA + Dodecanedioyl Coenzyme A + Hydrogen peroxide + H+ + NADH in the peroxisome/glyoxysome. Fatty Acid Beta Oxidation (C14Dc->C12Dc), Peroxisomal, encoded by ACOX1 and EHHADH and HSD17B4 and ACAA1.
- Dodecanedioyl Coenzyme A + CoA + H2O + NAD+ + O2 => Acetyl-CoA + Hydrogen peroxide + H+ + NADH + Sebacoyl Coenzyme A in the peroxisome/glyoxysome. Fatty Acid Beta Oxidation (C12Dc->C10Dc), Peroxisomal, encoded by ACOX1 and EHHADH and HSD17B4 and ACAA1.
- H2O + O2 + Sebacoyl Coenzyme A => 3-Hydroxy-Sebacoyl Coenzyme A + Hydrogen peroxide in the peroxisome/glyoxysome. Formation of 3-Hydroxy-Sebacoyl Coa, encoded by (ACOX1 and ECH1) or (ACOX1 and EHHADH) or (ACOX1 and ECH1) or (ACOX1 and EHHADH).
- 3-Hydroxy-Sebacoyl Coenzyme A + H2O => 3-Hydroxy-Sebacic Acid + CoA + H+ in the peroxisome/glyoxysome. Formation of 3-Hydroxy-Sebacic Acid, no gene assigned.
- CoA + H2O + NAD+ + O2 + Sebacoyl Coenzyme A => Acetyl-CoA + Hydrogen peroxide + H+ + NADH + Suberyl-CoA; octadioyl-CoA in the peroxisome/glyoxysome. Fatty Acid Beta Oxidation (C10Dc->C8Dc), encoded by ACOX1 and EHHADH and HSD17B4 and ACAA1.
- CoA + H2O + NAD+ + O2 + Suberyl-CoA; octadioyl-CoA => Acetyl-CoA + Adipoyl-CoA; 5-Carboxypentanoyl-CoA + Hydrogen peroxide + H+ + NADH in the peroxisome/glyoxysome. Fatty Acid Beta Oxidation (C8Dc->C6Dc), Peroxisomal, encoded by ACOX1 and EHHADH and HSD17B4 and ACAA1.
- Adipoyl-CoA; 5-Carboxypentanoyl-CoA + H2O => Adipic acid; hexane-1,6-dioic acid + CoA + H+ in the peroxisome/glyoxysome. Thioesterification of adipoyl coA for release into cytosol, encoded by ACOT8. MetaNetX MNXR95476.
- Adipic acid; hexane-1,6-dioic acid [peroxisome/glyoxysome] <=> Adipic acid; hexane-1,6-dioic acid [cytosol]. Transport into cytosol (diffusion), no gene assigned. MetaNetX MNXR95474.
- Adipic acid; hexane-1,6-dioic acid + ATP + CoA => Adipoyl-CoA; 5-Carboxypentanoyl-CoA + AMP + Diphosphate in the cytosol. Activation of adipic acid for formation of adipoyl carnitine, no gene assigned. MetaNetX MNXR95473.
- Adipoyl-CoA; 5-Carboxypentanoyl-CoA + CoA + H2O + NAD+ + O2 => Acetyl-CoA + Hydrogen peroxide + H+ + NADH + Succinyl-CoA in the peroxisome/glyoxysome. Fatty Acid Beta Oxidation (C6Dc->C4Dc), Peroxisomal, encoded by ACOX1 and EHHADH and HSD17B4 and ACAA1.
- H2O + Succinyl-CoA => CoA + H+ + Succinate in the peroxisome/glyoxysome. Thioesterification of succinyl coa for release into cytosol (EC 3.1.2.3), encoded by ACOT4 or ACOT8. Rhea 11519, 11518; KEGG R00407; MetaNetX MNXR104617.
- Adipoyl-CoA; 5-Carboxypentanoyl-CoA + H2O + O2 => 3-Hydroxy-Adipoyl Coenzyme A + Hydrogen peroxide in the peroxisome/glyoxysome. Formation of 3-Hydroxy-Adipoyl Coa, encoded by (ACOX1 and ECH1) or (ACOX1 and EHHADH) or (ACOX1 and ECH1) or (ACOX1 and EHHADH).
- 3-Hydroxy-Adipoyl Coenzyme A + H2O => 3-Hydroxy-Adipate + CoA + H+ in the peroxisome/glyoxysome. Formation of 3-Hydroxy-Adipate, no gene assigned.

Subsystem: Fatty acid oxidation